De Novo Triacylglycerol Biosynthesis TG(20:0/18:3(9Z,12Z,15Z)/24:1(15Z)) (SMP0133780, PW135448)

Organism: Mus musculus
Category: Metabolite Pathway / Metabolic
Propagated by homology from PW020225

Summary
A triglyceride (TG, triacylglycerol, TAG, or triacylglyceride) is an ester derived from glycerol and three fatty acids. Triglycerides are the main constituents of body fat in humans and other animals, as well as vegetable fat. They are also present in the blood to enable the bidirectional transference of adipose fat and blood glucose from the liver, and are a major component of human skin oils. (Wikipedia) De novo biosynthesis of triglycerides is also known as the phosphatidic acid pathway, and it is mainly associated with the liver and adipose tissue. All membrane-localized enzymes are coloured dark green in the image. First, dihydroxyacetone phosphate (or glycerone phosphate) from glycolysis is used by the cytosolic enzyme glycerol-3-phosphate dehydrogenase [NAD(+)] to synthesize sn-glycerol 3-phosphate. Second, the mitochondrial outer membrane enzyme glycerol-3-phosphate acyltransferase esterifies an acyl-group to the sn-1 position of sn-glycerol 3-phosphate to form 1-acyl-sn-glycerol 3-phosphate (lysophosphatidic acid or LPA). The next three steps are localized to the endoplasmic reticulum membrane. The enzyme 1-acyl-sn-glycerol-3-phosphate acyltransferase converts LPA into phosphatidic acid (1,2-diacyl-sn-glycerol 3-phosphate) by esterifying an acyl-group to the sn-2 position of the glycerol backbone. Next, magnesium-dependent phosphatidate phosphatase catalyzes the conversion of phosphatidic acid into diacylglycerol. Last, the enzyme diacylglycerol O-acyltransferase synthesizes triacylglycerol from diacylglycerol and a fatty acyl-CoA.

Proteins
Glycerol-3-phosphate dehydrogenase [NAD(+)], cytoplasmic (Gpd1, P13707)

Metabolites
Coenzyme A; DG(20:0/18:3(9Z,12Z,15Z)/0:0); Dihydroxyacetone phosphate; Eicosanoyl-CoA; Glycerol 3-phosphate; Hydrogen Ion; LysoPA(20:0/0:0); NAD; NADH; Nervonoyl-CoA; PA(20:0/18:3(9Z,12Z,15Z)); Phosphate; TG(20:0/18:3(9Z,12Z,15Z)/24:1(15Z)); Water; α-Linolenoyl-CoA

Reactions among these elements
1. Dihydroxyacetone phosphate + NADH => Glycerol 3-phosphate + NAD; catalyst: Glycerol-3-phosphate dehydrogenase [NAD(+)], cytoplasmic (Gpd1)
2. Eicosanoyl-CoA + Glycerol 3-phosphate => Coenzyme A + LysoPA(20:0/0:0); catalyst: Glycerol-3-phosphate acyltransferase (Gpam)
3. LysoPA(20:0/0:0) + α-Linolenoyl-CoA => Coenzyme A + PA(20:0/18:3(9Z,12Z,15Z)); catalyst: 1-Acyl-sn-glycerol-3-phosphate acyltransferase
4. PA(20:0/18:3(9Z,12Z,15Z)) + Water => DG(20:0/18:3(9Z,12Z,15Z)/0:0) + Phosphate; catalyst: Phosphatidate phosphatase
5. DG(20:0/18:3(9Z,12Z,15Z)/0:0) + Nervonoyl-CoA => TG(20:0/18:3(9Z,12Z,15Z)/24:1(15Z)) + Coenzyme A; catalyst: Diacylglycerol O-acyltransferase

References
PMID 3027100, PMID 3755721, PMID 3015943, PMID 1721057, PMID 16682971, PMID 16141072, PMID 9299423, PMID 14656967, PMID 15367102, PMID 11792863, PMID 11138012, PMID 9789033